Lysine degradation in Cutibacterium acnes 266
Subsystem of 909952.3 (emmamglass/PATHGENN), a genome-scale metabolic model of Cutibacterium acnes 266. It holds 3 reactions and 2 genes.
The model file names no subsystems; reactions are grouped by the subsystem or pathway that their identifiers have in BiGG, VMH, KEGG or MetaCyc, so a group may be only a fragment of its pathway.
Gene identifiers with a prefix, such as pak:HMPREF0675_5353, appear to be sequence matches in KEGG and can belong to other species.

1. 2,5-Diaminohexanoate:NAD+ oxidoreductase (deaminating) (rxn03204_c), EC 1.4.1.12
   2,5-Diaminohexanoate + H2O + NAD <-> 2-Amino-5-oxohexanoate + NADH + NH3 + H+  (cytosol)
   Genes: pak:HMPREF0675_5353

2. 2,5-Diaminohexanoate:NADP+ oxidoreductase (deaminating) (rxn03205_c), EC 1.4.1.12
   H2O + NADP + 2,5-Diaminohexanoate <-> NADPH + NH3 + H+ + 2-Amino-5-oxohexanoate  (cytosol)
   Genes: pak:HMPREF0675_5353

3. glutarate-semialdehyde:NAD+ oxidoreductase (rxn01729_c), EC 1.2.1.20
   5-Oxopentanoate + H2O + NAD <-> Glutarate + NADH + 2 H+  (cytosol)
   Genes: pac:PPA0079